One subsystem of Anaerofustis stercorihominis DSM 17244 (cgj-tang/MAMBO_MCMC_run), a genome-scale metabolic model of Anaerofustis stercorihominis DSM 17244: 4 reactions and 6 genes.
The model file names no subsystems; reactions are grouped by the subsystem or pathway that their identifiers have in BiGG, VMH, KEGG or MetaCyc, so a group may be only a fragment of its pathway.

1. glutamine synthetase, EC 6.3.1.2
   ATP + L-glutamate(1-) + Ammonium -> ADP + L-glutamine + H+ + phosphate  (cytosol)
   Genes: 6666666.58838.peg.1742 or 6666666.58838.peg.1748

2. L-Glutamate:NADP+ oxidoreductase (transaminating), EC 1.4.1.13
   2 L-glutamate(1-) + NADP+ <-> 2-Oxoglutarate + L-glutamine + H+ + NADPH  (cytosol)
   Genes: 6666666.58838.peg.1445 and (6666666.58838.peg.1746 or 6666666.58838.peg.373)

3. glutamate dehydrogenase (NADP), EC 1.4.1.4
   L-glutamate(1-) + H2O + NADP+ <-> 2-Oxoglutarate + H+ + NADPH + Ammonium  (cytosol)
   Genes: 6666666.58838.peg.76

4. glutamate synthase (NADPH), EC 1.4.1.13
   2-Oxoglutarate + L-glutamine + H+ + NADPH -> 2 L-glutamate(1-) + NADP+  (cytosol)
   Genes: 6666666.58838.peg.1445 or 6666666.58838.peg.1746 or 6666666.58838.peg.373

Subsystem: Glutamate metabolism